Glutathione metabolism - Ureaplasma parvum serovar 3 ATCC 27815
KEGG pathway upa00480
Organism: Ureaplasma parvum serovar 3 ATCC 27815 (Prokaryotes > Bacteria > Mycoplasmatota > Ureaplasma)
Derived from the reference map by orthology, which does not show that the pathway is active here.
Class: Metabolism > Metabolism of other amino acids

## Reactions
  Glutathione => Glutathione disulfide. Hydrogen peroxide + 2 Glutathione <=> Glutathione disulfide + 2 H2O (R00274, EC 1.11.1.9). Catalysed by glutathione peroxidase: UPA3_0300.
  Cys-Gly => Glycine + L-Cysteine. Cys-Gly + H2O <=> L-Cysteine + Glycine (R00899, EC 3.4.11.1). Catalysed by leucyl aminopeptidase: UPA3_0537.
  R-S-Cysteinylglycine => S-Substituted L-cysteine + Glycine. R-S-Cysteinylglycine + H2O <=> S-Substituted L-cysteine + Glycine (R04951, EC 3.4.11.1). Catalysed by leucyl aminopeptidase: UPA3_0537.
